One subsystem of ftinit_iMiceBrain_prerefined (BaloniLab/iMiceBrain), a genome-scale metabolic model of Mus musculus: 2009 reactions and 273 genes (part 8 of 12).

1110. Citrate transport via sodium symport
   2 Sodium [extracellular] + Citrate [extracellular] <=> 2 Sodium [cytoplasm] + Citrate [cytoplasm]
   Genes: Slc13a2

1111. Citrate transport via sodium symport
   4 Sodium [extracellular] + Citrate [extracellular] <=> 4 Sodium [cytoplasm] + Citrate [cytoplasm]
   Genes: Slc13a5

1112. CO transporter via diffusion
   Carbon Monoxide [cytoplasm] <=> Carbon Monoxide [extracellular]

1113. Xenobiotic transport
   Coumarin [extracellular] <=> Coumarin [cytoplasm]

1114. Crmp hs transport
   Ceramide 1-Phosphate [cytoplasm] <=> Ceramide 1-Phosphate [extracellular]

1115. Cytosine transport via facilated diffusion
   Cytosine [extracellular] <=> Cytosine [cytoplasm]
   Genes: Slc29a2

1116. Chondroitin sulfate A transport, golgi to extracellular
   Chondroitin Sulfate A (GalNac4S-Glca) Proteoglycan [Golgi] => Chondroitin Sulfate A (GalNac4S-Glca) Proteoglycan [extracellular]

1117. Chondroitin sulfate B transport, golgi to extracellular
   Chondroitin Sulfate B / Dermatan Sulfate (Idoa2S-GalNac4S) Proteoglycan [Golgi] => Chondroitin Sulfate B / Dermatan Sulfate (Idoa2S-GalNac4S) Proteoglycan [extracellular]

1118. Chondroitin sulfate C transport, golgi to extracellular
   Chondroitin Sulfate C (GalNac6S-Glca) Proteoglycan [Golgi] => Chondroitin Sulfate C (GalNac6S-Glca) Proteoglycan [extracellular]

1119. Chondroitin sulfate D transport, golgi to extracellular
   Chondroitin Sulfate D (GlcNac6S-Glca2S) Proteoglycan [Golgi] => Chondroitin Sulfate D (GlcNac6S-Glca2S) Proteoglycan [extracellular]

1120. Chondroitin sulfate E transport, golgi to extracellular
   Chondroitin Sulfate E (GalNac4,6Dis-Glca) Proteoglycan [Golgi] => Chondroitin Sulfate E (GalNac4,6Dis-Glca) Proteoglycan [extracellular]

1121. Cyanide transport via diffusion (extracellular to cytosol)
   Hydrogen Cyanide [extracellular] <=> Hydrogen Cyanide [cytoplasm]

1122. Cytidine facilated transport in cytosol
   Cytidine [extracellular] <=> Cytidine [cytoplasm]
   Genes: Slc29a2 or Slc29a1

1123. Cytidine transport in via proton symport
   H+ [extracellular] + Cytidine [extracellular] <=> H+ [cytoplasm] + Cytidine [cytoplasm]
   Genes: Slc28a3

1124. Cytidine transport in via sodium symport
   Sodium [extracellular] + Cytidine [extracellular] => Sodium [cytoplasm] + Cytidine [cytoplasm]
   Genes: Slc28a1 or Slc28a3

1125. D-3-amino-isobutyrate transport
   D-3-Amino-Isobutanoate [cytoplasm] => D-3-Amino-Isobutanoate [extracellular]

1126. Deoxyadenosine transport via diffusion
   2-Deoxyadenosine [extracellular] <=> 2-Deoxyadenosine [cytoplasm]
   Genes: Slc29a2

1127. D-alanine transport via proton symport
   H+ [extracellular] + D-Alanine [extracellular] <=> H+ [cytoplasm] + D-Alanine [cytoplasm]
   Genes: Slc36a1

1128. Deoxycytidine transport via diffusion
   Deoxycytidine [extracellular] <=> Deoxycytidine [cytoplasm]
   Genes: Slc29a2

1129. DEBRISOQUINEt
   Debrisoquine [extracellular] <=> Debrisoquine [cytoplasm]
   Genes: Slc22a2

1130. Deoyguanosine transport via diffusion
   Deoxyguanosine [extracellular] <=> Deoxyguanosine [cytoplasm]
   Genes: Slc29a2

1131. Dehydroascorbate transport (uniport)
   Dehydroascorbide [extracellular] <=> Dehydroascorbide [cytoplasm]
   Genes: Slc2a3 or Slc2a1 or Slc2a4

1132. Deoxyinosine transport via diffusion
   Deoxyinosine [extracellular] <=> Deoxyinosine [cytoplasm]
   Genes: Slc29a2

1133. D lactate transport via proton symport
   H+ [extracellular] + (R)-Lactate [extracellular] <=> H+ [cytoplasm] + (R)-Lactate [cytoplasm]
   Genes: Slc16a7 or Slc16a8 or Slc16a1 or Slc16a3

1134. Xenobiotic transport
   Demethylated Antipyrine [extracellular] <=> Demethylated Antipyrine [cytoplasm]

1135. Dopamine 3-0-sulfate transport (diffusion)
   Dopamine 3-O-Sulfate [cytoplasm] => Dopamine 3-O-Sulfate [extracellular]

1136. Deoxyuridine transport via diffusion
   Deoxyuridine [extracellular] <=> Deoxyuridine [cytoplasm]
   Genes: Slc29a2

1137. Xenobiotic transport
   Aflatoxin B1 Exo-8,9-Epoxide [extracellular] <=> Aflatoxin B1 Exo-8,9-Epoxide [cytoplasm]

1138. Xenobiotic transport
   Hydroxylated Ebastine [extracellular] <=> Hydroxylated Ebastine [cytoplasm]

1139. Xenobiotic transport
   Ebastine [extracellular] <=> Ebastine [cytoplasm]

1140. Glucuronidated compound transport
   H2O [cytoplasm] + ATP [cytoplasm] + 16-Glucuronide-Estriol [cytoplasm] => ADP [cytoplasm] + H+ [cytoplasm] + Orthophosphate [cytoplasm] + 16-Glucuronide-Estriol [extracellular]
   Genes: Abcc1

1141. ABC transporter
   H2O [cytoplasm] + ATP [cytoplasm] + Estrone 3-Glucosiduronic Acid [cytoplasm] => ADP [cytoplasm] + H+ [cytoplasm] + Orthophosphate [cytoplasm] + Estrone 3-Glucosiduronic Acid [extracellular]
   Genes: Abcc3

1142. Fatty acid electroneutral transport
   Sodium [cytoplasm] + Arachidic Acid [cytoplasm] <=> Sodium [extracellular] + Arachidic Acid [extracellular]
   Genes: Slc27a5

1143. Fatty acid electroneutral transport
   Sodium [cytoplasm] + Adrenic Acid [cytoplasm] <=> Sodium [extracellular] + Adrenic Acid [extracellular]
   Genes: Slc27a5 or Slc27a2

1144. Fatty acid electroneutral transport
   Sodium [cytoplasm] + Cervonic Acid, C22:6 N-3 [cytoplasm] <=> Sodium [extracellular] + Cervonic Acid, C22:6 N-3 [extracellular]
   Genes: Slc27a5 or Slc27a2

1145. Iron  II  transport
   Iron (Fe2+) [extracellular] => Iron (Fe2+) [cytoplasm]

1146. D-fructose transport in via uniport
   D-Fructose [extracellular] <=> D-Fructose [cytoplasm]
   Genes: Slc2a8 or Slc2a2 or Slc2a7 or Slc2a5

1147. D-fructose transport  via sodium cotransport
   Sodium [extracellular] + D-Fructose [extracellular] <=> Sodium [cytoplasm] + D-Fructose [cytoplasm]
   Genes: Slc5a10 or Slc5a9

1148. Blood group intracellular transport
   Iii3Fuc-Nlc6Cer [extracellular] <=> Iii3Fuc-Nlc6Cer [cytoplasm]

1149. Blood group intracellular transport
   (Gal)2 (GalNac)1 (Glc)1 (GlcNac)1 (LFuc)2 (Cer)1 [extracellular] <=> (Gal)2 (GalNac)1 (Glc)1 (GlcNac)1 (LFuc)2 (Cer)1 [cytoplasm]

1150. Blood group intracellular transport
   Iv3-A-Neuac,Iii3-A-Fuc-Nlc4Cer [extracellular] <=> Iv3-A-Neuac,Iii3-A-Fuc-Nlc4Cer [cytoplasm]

1151. Blood group intracellular transport
   Iv3-A-Neu5Ac,Iii4-A-Fuc-Lc4Cer [extracellular] <=> Iv3-A-Neu5Ac,Iii4-A-Fuc-Lc4Cer [cytoplasm]

1152. Blood group intracellular transport
   (Gal)4 (Glc)1 (GlcNac)3 (LFuc)3 (Cer)1 [extracellular] <=> (Gal)4 (Glc)1 (GlcNac)3 (LFuc)3 (Cer)1 [cytoplasm]

1153. Blood group intracellular transport
   (Gal)3 (Glc)1 (GlcNac)1 (LFuc)2 (Cer)1 [extracellular] <=> (Gal)3 (Glc)1 (GlcNac)1 (LFuc)2 (Cer)1 [cytoplasm]

1154. Transport of Fucosyl Galactosylgloboside
   Fucosyl Galactosylgloboside [cytoplasm] <=> Fucosyl Galactosylgloboside [extracellular]

1155. Transport of Gal-GlcNac-Gal Globoside
   Gal-GlcNac-Gal Globoside [cytoplasm] <=> Gal-GlcNac-Gal Globoside [extracellular]

1156. Blood group intracellular transport
   (Gal)3 (Glc)1 (GlcNac)1 (LFuc)1 (Cer)1 [extracellular] <=> (Gal)3 (Glc)1 (GlcNac)1 (LFuc)1 (Cer)1 [cytoplasm]

1157. Blood group intracellular transport
   (Gal)4 (Glc)1 (GlcNac)2 (LFuc)1 (Cer)1 [extracellular] <=> (Gal)4 (Glc)1 (GlcNac)2 (LFuc)1 (Cer)1 [cytoplasm]

1158. Blood group intracellular transport
   (Gal)6 (Glc)1 (GlcNac)3 (LFuc)2 (Cer)1 [extracellular] <=> (Gal)6 (Glc)1 (GlcNac)3 (LFuc)2 (Cer)1 [cytoplasm]

1159. Transport of Gal-Gal-Gal-Gal-Gal-Glc-Cer
   Gal-Gal-Gal-Gal-Gal-Glc-Cer [cytoplasm] <=> Gal-Gal-Gal-Gal-Gal-Glc-Cer [extracellular]

1160. Galactose transport (uniport)
   D-Galactose [extracellular] <=> D-Galactose [cytoplasm]
   Genes: Slc2a8 or Slc2a1 or Slc2a3 or Slc2a2 or Slc2a10

1161. Galactose transport via sodium symport
   Sodium [extracellular] + D-Galactose [extracellular] <=> Sodium [cytoplasm] + D-Galactose [cytoplasm]
   Genes: Slc5a2 or Slc5a9 or Slc5a10

1162. D-galactose transport  via proton symport
   2 H+ [extracellular] + D-Galactose [extracellular] <=> 2 H+ [cytoplasm] + D-Galactose [cytoplasm]
   Genes: Slc5a1

1163. Glucosamine transport (uniport)
   D-Glucosamine [extracellular] <=> D-Glucosamine [cytoplasm]
   Genes: Slc2a1 or Slc2a4 or Slc2a2

1164. Globoside transport
   Globoside [cytoplasm] <=> Globoside [extracellular]

1165. Gd1b2 hs transport
   Gd1Beta [cytoplasm] <=> Gd1Beta [extracellular]

1166. Gd1c hs  transport
   Gd1C [cytoplasm] <=> Gd1C [extracellular]

1167. Glucose transport  uniport
   D-Glucose [extracellular] <=> D-Glucose [cytoplasm]
   Genes: Slc2a4 or Slc2a9 or Slc2a12 or Slc2a1 or Slc2a6 or Slc2a8 or Slc2a2 or Slc2a7 or Slc2a3 or Slc2a10

1168. D-glucose transport in via proton symport
   2 H+ [extracellular] + D-Glucose [extracellular] <=> 2 H+ [cytoplasm] + D-Glucose [cytoplasm]
   Genes: Slc5a1

1169. Glucose transport via sodium symport
   Sodium [extracellular] + D-Glucose [extracellular] <=> Sodium [cytoplasm] + D-Glucose [cytoplasm]
   Genes: Slc5a11 or Slc5a3 or Slc5a2 or Slc5a10 or Slc5a12 or Slc5a9

1170. L-glycerate export
   (S)-Glycerate [cytoplasm] => (S)-Glycerate [extracellular]

1171. Gp1calpha hs transport
   Gp1C Alpha [cytoplasm] <=> Gp1C Alpha [extracellular]

1172. Gp1c hs transport
   Gp1C [cytoplasm] <=> Gp1C [extracellular]

1173. Gq1balpha hs transport
   Gq1Balpha [cytoplasm] <=> Gq1Balpha [extracellular]

1174. Guanosine facilated transport in cytosol
   Guanosine [extracellular] <=> Guanosine [cytoplasm]
   Genes: Slc29a2 or Slc29a1

1175. Guanosine transport in via proton symport
   H+ [extracellular] + Guanosine [extracellular] <=> H+ [cytoplasm] + Guanosine [cytoplasm]
   Genes: Slc28a3

1176. Guanosine transport in via sodium symport
   Sodium [extracellular] + Guanosine [extracellular] => Sodium [cytoplasm] + Guanosine [cytoplasm]
   Genes: Slc28a2 or Slc28a3

1177. Xenobiotic transport
   Umbelliferone [extracellular] <=> Umbelliferone [cytoplasm]

1178. Hydroxylated estrogen derivative transport
   4-Hydroxyestradiol [cytoplasm] <=> 4-Hydroxyestradiol [extracellular]

1179. Hydroxyphenylacetate transport via diffusion
   4-Hydroxyphenylacetate [cytoplasm] <=> 4-Hydroxyphenylacetate [extracellular]

1180. Heparan sulfate transport, golgi to extracellular
   Heparan Sulfate Proteoglycan [Golgi] => Heparan Sulfate Proteoglycan [extracellular]

1181. Xenobiotic transport
   6 Alpha Hydroxy Taxol/ 6 Alpha Hydroxy Paclitaxel [extracellular] <=> 6 Alpha Hydroxy Taxol/ 6 Alpha Hydroxy Paclitaxel [cytoplasm]

1182. Inosine transport (diffusion)
   Inosine [extracellular] <=> Inosine [cytoplasm]
   Genes: Slc29a2 or Slc29a1

1183. Inosine transport in via proton symport
   H+ [extracellular] + Inosine [extracellular] <=> H+ [cytoplasm] + Inosine [cytoplasm]
   Genes: Slc28a3

1184. Inosine transport in via sodium symport
   Sodium [extracellular] + Inosine [extracellular] => Sodium [cytoplasm] + Inosine [cytoplasm]
   Genes: Slc28a2 or Slc28a3

1185. Inositol transport via sodium symport
   Sodium [extracellular] + Myo-Inositol [extracellular] <=> Sodium [cytoplasm] + Myo-Inositol [cytoplasm]
   Genes: Slc5a3

1186. Inositol transport via sodium symport
   2 Sodium [extracellular] + Myo-Inositol [extracellular] <=> 2 Sodium [cytoplasm] + Myo-Inositol [cytoplasm]
   Genes: Slc5a11

1187. Keratan sulfate II (core2) transport, golgi to extracellular
   Keratan Sulfate Ii (Core 2-Linked) [Golgi] => Keratan Sulfate Ii (Core 2-Linked) [extracellular]

1188. Keratan sulfate II (core4) transport, golgi to extracellular
   Keratan Sulfate Ii (Core 4-Linked) [Golgi] => Keratan Sulfate Ii (Core 4-Linked) [extracellular]

1189. Lactose transport from Golgi to extracellular (via vesicle)
   Lactose [Golgi] => Lactose [extracellular]

1190. Xenobiotic transport
   Limonene [extracellular] <=> Limonene [cytoplasm]

1191. Transport of Lipoate  via Sodium Symport
   H2O [cytoplasm] + ATP [cytoplasm] + Sodium [extracellular] + Lipoate [extracellular] => ADP [cytoplasm] + H+ [cytoplasm] + Orthophosphate [cytoplasm] + Sodium [cytoplasm] + Lipoate [cytoplasm]
   Genes: Slc5a6

1192. Mannose transport (uniport)
   D-Mannose [extracellular] <=> D-Mannose [cytoplasm]
   Genes: Slc2a1 or Slc2a3 or Slc2a2

1193. D-mannose transport via sodium cotransport
   Sodium [extracellular] + D-Mannose [extracellular] <=> Sodium [cytoplasm] + D-Mannose [cytoplasm]
   Genes: Slc5a10 or Slc5a9

1194. 3-mercaptolactate-cysteine disulfide transport, extracellular
   3-Mercaptolactate-Cysteine Disulfide [cytoplasm] => 3-Mercaptolactate-Cysteine Disulfide [extracellular]

1195. Sodium transport (uniport)
   Sodium [extracellular] <=> Sodium [cytoplasm]
   Genes: Slc5a3 or Slc5a1 or Slc5a5

1196. Sodium/ammonium proton antiporter
   Sodium [cytoplasm] + Ammonium [extracellular] <=> Ammonium [cytoplasm] + Sodium [extracellular]
   Genes: Slc9a1 or Slc9a3 or Slc9a2

1197. Nicotinamide acid uptake
   Nicotinamide [extracellular] => Nicotinamide [cytoplasm]

1198. Ammonia transport via proton antiport
   Ammonium [cytoplasm] + H+ [extracellular] <=> H+ [cytoplasm] + Ammonium [extracellular]
   Genes: Rhbg or Rhag

1199. Xenobiotic transport
   Nifedipine [extracellular] <=> Nifedipine [cytoplasm]

1200. NO transport (diffusion)
   Nitric Oxide [extracellular] <=> Nitric Oxide [cytoplasm]

1201. Xenobiotic transport
   Naphthalene [extracellular] <=> Naphthalene [cytoplasm]

1202. Norepinephrine sulfate transport (diffusion)
   Sulfate Derivative Of Norepinephrine [cytoplasm] => Sulfate Derivative Of Norepinephrine [extracellular]

1203. Superoxide anion transport via diffusion (extracellular)
   Superoxide [cytoplasm] <=> Superoxide [extracellular]

1204. Oagd3 hs transport
   9-O-Acetylated Gd3 [cytoplasm] <=> 9-O-Acetylated Gd3 [extracellular]

1205. Oagt3 hs transport
   9-O-Acetylated Gt3 [cytoplasm] <=> 9-O-Acetylated Gt3 [extracellular]

1206. Octanoate transport via diffusion
   Octanoate (N-C8:0) [extracellular] <=> Octanoate (N-C8:0) [cytoplasm]

1207. Xenobiotic transport
   Omeprazole [extracellular] <=> Omeprazole [cytoplasm]

1208. Xenobiotic transport
   Naphthalene Epoxide [extracellular] <=> Naphthalene Epoxide [cytoplasm]

1209. Phosphatidylcholine transporter
   H2O [cytoplasm] + ATP [cytoplasm] + Phosphatidylcholine [cytoplasm] => ADP [cytoplasm] + H+ [cytoplasm] + Orthophosphate [cytoplasm] + Phosphatidylcholine [extracellular]
   Genes: Abcb4 or Abca1

1210. Phosphatidylethanolamine flippase
   H2O [cytoplasm] + ATP [cytoplasm] + Phosphatidylethanolamine [extracellular] => ADP [cytoplasm] + H+ [cytoplasm] + Orthophosphate [cytoplasm] + Phosphatidylethanolamine [cytoplasm]
   Genes: Atp8a1 or Atp10a or Abcb4

1211. Xenobiotic transport
   Perillyl Alcohol [extracellular] <=> Perillyl Alcohol [cytoplasm]

1212. Fatty acid transport via diffusion
   Phytanate [extracellular] <=> Phytanate [cytoplasm]

1213. Pantothenate Sodium Symporter Ii
   H2O [cytoplasm] + ATP [cytoplasm] + Sodium [extracellular] + (R)-Pantothenate [extracellular] => ADP [cytoplasm] + H+ [cytoplasm] + Orthophosphate [cytoplasm] + Sodium [cytoplasm] + (R)-Pantothenate [cytoplasm]
   Genes: Slc5a6

1214. Retinoyl glucuronide efflux
   Retinoyl Glucuronide [cytoplasm] => Retinoyl Glucuronide [extracellular]

1215. Ribose transport in via proton symporter
   H+ [extracellular] + D-Ribose [extracellular] => H+ [cytoplasm] + D-Ribose [cytoplasm]

1216. Sphingosylphosphorylcholine transport (diffusion)
   Sphingosylphosphorylcholine [cytoplasm] <=> Sphingosylphosphorylcholine [extracellular]

1217. Succinate transport via sodium symport
   2 Sodium [extracellular] + Succinate [extracellular] <=> 2 Sodium [cytoplasm] + Succinate [cytoplasm]
   Genes: Slc13a2

1218. D-tagatose uptake via diffusion
   D-Tagatose [extracellular] => D-Tagatose [cytoplasm]

1219. Xenobiotic transport
   Paclitaxel [extracellular] <=> Paclitaxel [cytoplasm]

1220. Thiocyanate transport via diffusion (cytosol to extracellular)
   Thiocyanate [cytoplasm] => Thiocyanate [extracellular]

1221. Tetrahydrofolate Transport via Anion Antiport
   H2O [cytoplasm] + 5,6,7,8-Tetrahydrofolate [extracellular] <=> H2O [extracellular] + 5,6,7,8-Tetrahydrofolate [cytoplasm]
   Genes: Slc19a1

1222. Thymidine transport in via sodium symport
   Sodium [extracellular] + Thymidine [extracellular] => Sodium [cytoplasm] + Thymidine [cytoplasm]
   Genes: Slc28a1 or Slc28a3

1223. Thymidine transport in via proton symport
   H+ [extracellular] + Thymidine [extracellular] <=> H+ [cytoplasm] + Thymidine [cytoplasm]
   Genes: Slc28a3

1224. Thiamine Monophosphate Transport in via Anion Antiport
   H2O [cytoplasm] + Thiamin Monophosphate [extracellular] <=> H2O [extracellular] + Thiamin Monophosphate [cytoplasm]
   Genes: Slc19a1

1225. Thiamine Triphosphate Transport in via Anion Antiport
   3 H2O [extracellular] + Thiamine-Triphosphate [cytoplasm] => 3 H2O [cytoplasm] + Thiamine-Triphosphate [extracellular]
   Genes: Slc19a1

1226. Thymd transport
   Thymidine [extracellular] => Thymidine [cytoplasm]
   Genes: Slc29a2 or Slc29a1

1227. Thymine reversible transport via facilated diffusion
   Thymine [extracellular] <=> Thymine [cytoplasm]
   Genes: Slc29a2

1228. Xenobiotic transport
   Tolbutamide [extracellular] <=> Tolbutamide [cytoplasm]

1229. Glucuronidated compound transport
   H2O [cytoplasm] + ATP [cytoplasm] + Testosterone 3-Glucosiduronic Acid [cytoplasm] => ADP [cytoplasm] + H+ [cytoplasm] + Orthophosphate [cytoplasm] + Testosterone 3-Glucosiduronic Acid [extracellular]
   Genes: Abcc1

1230. Sulfonated testosterone transport
   Testosterone Sulfate [cytoplasm] <=> Testosterone Sulfate [extracellular]

1231. Thiosulfate transport via sodium symport
   3 Sodium [extracellular] + Thiosulfate [extracellular] <=> 3 Sodium [cytoplasm] + Thiosulfate [cytoplasm]
   Genes: Slc13a1

1232. Tyramine O-sulfate transport (diffusion)
   Tyramine O-Sulfate [cytoplasm] => Tyramine O-Sulfate [extracellular]

1233. Uracil transport via facilated diffusion
   Uracil [extracellular] <=> Uracil [cytoplasm]
   Genes: Slc29a2

1234. Urea, water cotransport
   H2O [extracellular] + Urea [extracellular] <=> H2O [cytoplasm] + Urea [cytoplasm]
   Genes: Slc5a1

1235. Urea transport via facilitate diffusion
   Urea [extracellular] <=> Urea [cytoplasm]
   Genes: Slc5a1 or Slc14a1 or Slc5a5 or Slc14a2

1236. Uridine facilated transport in cytosol
   Uridine [extracellular] <=> Uridine [cytoplasm]
   Genes: Slc29a2 or Slc29a1

1237. Uridine transport in via proton symport
   H+ [extracellular] + Uridine [extracellular] <=> H+ [cytoplasm] + Uridine [cytoplasm]
   Genes: Slc28a3

1238. Uridine transport in via sodium symport
   Sodium [extracellular] + Uridine [extracellular] => Sodium [cytoplasm] + Uridine [cytoplasm]
   Genes: Slc28a1 or Slc28a3 or Slc28a2

1239. Xenobiotic transport
   Omega Hydroxy Dodecanoate (N-C12:0) [extracellular] <=> Omega Hydroxy Dodecanoate (N-C12:0) [cytoplasm]

1240. Xenobiotic transport
   Omega Hydroxy Hexadecanoate (N-C16:0) [extracellular] <=> Omega Hydroxy Hexadecanoate (N-C16:0) [cytoplasm]

1241. Omega hydroxy testosterone transport
   W Hydroxy Testosterone [cytoplasm] <=> W Hydroxy Testosterone [extracellular]

1242. Xenobiotic transport
   Omega Hydroxy Tetradecanoate (N-C14:0) [extracellular] <=> Omega Hydroxy Tetradecanoate (N-C14:0) [cytoplasm]

1243. Cholesterol ester transporter
   Cholesterol Ester [extracellular] <=> Cholesterol Ester [cytoplasm]

1244. Cholesterol ester transporter
   Cholesterol Ester [extracellular] <=> Cholesterol Ester [cytoplasm]

1245. 25 trihydroxy cholesterol transport
   7Alpha,25-Dihydroxycholesterol [cytoplasm] <=> 7Alpha,25-Dihydroxycholesterol [extracellular]

1246. Gamma-Tocopherol (Vit. E) transport
   (+)-Gama-Tocopherol [extracellular] => (+)-Gama-Tocopherol [cytoplasm]

1247. ATP-binding Cassette (ABC) TCDB:3.A.1.208.9
   ATP [endoplasmic_reticulum] + Bis(Beta-Glucosyluronate)Bilirubin [endoplasmic_reticulum] + H2O [endoplasmic_reticulum] => ADP [endoplasmic_reticulum] + Bis(Beta-Glucosyluronate)Bilirubin [extracellular] + H+ [endoplasmic_reticulum] + Orthophosphate [endoplasmic_reticulum]
   Genes: Abcc3

1248. ATP-binding Cassette (ABC) TCDB:3.A.1.204.5
   ATP [endoplasmic_reticulum] + H2O [endoplasmic_reticulum] + Cholesterol [endoplasmic_reticulum] => ADP [endoplasmic_reticulum] + H+ [endoplasmic_reticulum] + Orthophosphate [endoplasmic_reticulum] + Cholesterol [extracellular]
   Genes: Abcg5 and Abcg8

1249. Resistance-Nodulation-Cell Division (RND) TCDB:2.A.65.1.1
   Sodium [extracellular] + Bilirubin [extracellular] => Sodium [cytoplasm] + Bilirubin [cytoplasm]
   Genes: Cp

1250. Concentrative Nucleoside Transporter (CNT) TCDB:2.A.41.2.3
   Sodium [extracellular] + 2-Deoxyadenosine [extracellular] => Sodium [cytoplasm] + 2-Deoxyadenosine [cytoplasm]
   Genes: Slc28a1 or Slc28a3

1251. Concentrative Nucleoside Transporter (CNT) TCDB:2.A.41.2.3
   Sodium [extracellular] + Deoxycytidine [extracellular] => Sodium [cytoplasm] + Deoxycytidine [cytoplasm]
   Genes: Slc28a1 or Slc28a3

1252. Concentrative Nucleoside Transporter (CNT) TCDB:2.A.41.2.4
   Sodium [extracellular] + Deoxyguanosine [extracellular] => Sodium [cytoplasm] + Deoxyguanosine [cytoplasm]
   Genes: Slc28a2 or Slc28a3

1253. Citrate transport via sodium symport
   Sodium [extracellular] + Citrate [extracellular] => Sodium [cytoplasm] + Citrate [cytoplasm]
   Genes: Slc25a1 or Slc13a5

1254. Glycoside-Pentoside-Hexuronide (GPH):Cation Symporter TCDB:2.A.28.1.1
   2 Sodium [extracellular] + Taurolithocholate [extracellular] => 2 Sodium [cytoplasm] + Taurolithocholate [cytoplasm]
   Genes: Slc10a1

1255. Glycoside-Pentoside-Hexuronide (GPH):Cation Symporter TCDB:2.A.28.1.1
   2 Sodium [extracellular] + Glycolithocholate [extracellular] => 2 Sodium [cytoplasm] + Glycolithocholate [cytoplasm]
   Genes: Slc10a1

1256. Glycoside-Pentoside-Hexuronide (GPH):Cation Symporter TCDB:2.A.28.1.1
   2 Sodium [extracellular] + Tauroursodeoxycholate [extracellular] => 2 Sodium [cytoplasm] + Tauroursodeoxycholate [cytoplasm]
   Genes: Slc10a1

1257. Glycoside-Pentoside-Hexuronide (GPH):Cation Symporter TCDB:2.A.28.1.1
   2 Sodium [extracellular] + Glycoursodeoxycholate [extracellular] => 2 Sodium [cytoplasm] + Glycoursodeoxycholate [cytoplasm]
   Genes: Slc10a1

1258. ATP-binding Cassette (ABC) TCDB:3.A.1.211.1
   H2O [cytoplasm] + ATP [cytoplasm] + Stearidonic Acid C18:4, N-3 [cytoplasm] => ADP [cytoplasm] + H+ [cytoplasm] + Orthophosphate [cytoplasm] + Stearidonic Acid C18:4, N-3 [extracellular]
   Genes: Abca1

1259. ATP-binding Cassette (ABC) TCDB:3.A.1.211.1
   H2O [cytoplasm] + ATP [cytoplasm] + Decanoate (N-C10:0) [cytoplasm] => ADP [cytoplasm] + H+ [cytoplasm] + Orthophosphate [cytoplasm] + Decanoate (N-C10:0) [extracellular]
   Genes: Abca1

1260. ATP-binding Cassette (ABC) TCDB:3.A.1.208.15
   H2O [cytoplasm] + ATP [cytoplasm] + Reduced Glutathione [cytoplasm] => ADP [cytoplasm] + H+ [cytoplasm] + Orthophosphate [cytoplasm] + Reduced Glutathione [extracellular]
   Genes: Abcc5

1261. Major Facilitator(MFS) TCDB:2.A.1.14.6
   Sodium [extracellular] + Orthophosphate [extracellular] => Orthophosphate [cytoplasm] + Sodium [cytoplasm]
   Genes: Slc17a1

1262. L-ascorbate transport via proton symport (1:2 ascb/na ratio)
   2 Sodium [extracellular] + L-Ascorbate [extracellular] => 2 Sodium [cytoplasm] + L-Ascorbate [cytoplasm]
   Genes: Slc23a1

1263. Concentrative Nucleoside Transporter (CNT) TCDB:2.A.41.2.3
   Sodium [extracellular] + Deoxyuridine [extracellular] => Sodium [cytoplasm] + Deoxyuridine [cytoplasm]
   Genes: Slc28a1 or Slc28a3

1264. Concentrative Nucleoside Transporter (CNT) TCDB:2.A.41.2.4
   Sodium [extracellular] + Deoxyinosine [extracellular] => Sodium [cytoplasm] + Deoxyinosine [cytoplasm]
   Genes: Slc28a2 or Slc28a3

1265. Phosphate transport in/out via Na+ symporter
   1.5 Sodium [extracellular] + Orthophosphate [extracellular] <=> Orthophosphate [cytoplasm] + 1.5 Sodium [cytoplasm]
   Genes: Slc20a1 or Slc20a2

1266. Phosphate transport in/out via two Na+ symporter
   2 Sodium [extracellular] + Orthophosphate [extracellular] <=> Orthophosphate [cytoplasm] + 2 Sodium [cytoplasm]
   Genes: Slc34a3

1267. Transport of Alanylalanine by the apical PEPT1 amino acid transporters across the brush border cells of the enterocytes of the intestine and renal cells
   H+ [extracellular] + D-Alanyl-D-Alanine [extracellular] => H+ [cytoplasm] + D-Alanyl-D-Alanine [cytoplasm]
   Genes: Slc15a1

1268. Transport of L-Ascorbate by SVCT1 or SVCT2 transporter
   H2O [cytoplasm] + ATP [cytoplasm] + 2 Sodium [extracellular] + L-Ascorbate [extracellular] => ADP [cytoplasm] + H+ [cytoplasm] + Orthophosphate [cytoplasm] + 2 Sodium [cytoplasm] + L-Ascorbate [cytoplasm]
   Genes: Slc23a1 or Slc23a2

1269. Beta Alanine transport in via proton symport
   H+ [extracellular] + Beta-Alanine [extracellular] => H+ [cytoplasm] + Beta-Alanine [cytoplasm]
   Genes: Slc36a1

1270. Transport of L-Carnosine by the apical PEPT1 amino acid transporters across the brush border cells of the enterocytes of the intestine and renal cells
   H+ [extracellular] + Carnosine [extracellular] => H+ [cytoplasm] + Carnosine [cytoplasm]
   Genes: Slc15a1

1271. Transport of Carnosine
   Carnosine [extracellular] <=> Carnosine [cytoplasm]

1272. Transport of D-Galactose from extracellular space to cytosol of mucosal cells in small intestine
   H2O [cytoplasm] + ATP [cytoplasm] + 2 Sodium [extracellular] + D-Galactose [extracellular] => ADP [cytoplasm] + H+ [cytoplasm] + Orthophosphate [cytoplasm] + 2 Sodium [cytoplasm] + D-Galactose [cytoplasm]
   Genes: Slc5a1

1273. Transport of D-glucose from extracellular space to cytosol of mucosal cells in small intestine
   H2O [cytoplasm] + ATP [cytoplasm] + 2 Sodium [extracellular] + D-Glucose [extracellular] => ADP [cytoplasm] + H+ [cytoplasm] + Orthophosphate [cytoplasm] + 2 Sodium [cytoplasm] + D-Glucose [cytoplasm]
   Genes: Slc5a1

1274. Transport of Glycyl-glycine by the apical PEPT1 amino acid transporters across the brush border cells of the enterocytes of the intestine and renal cells
   Glycyl-Glycine [extracellular] => Glycyl-Glycine [cytoplasm]
   Genes: Slc15a1

1275. Transport of Glycylphenylalanine by the apical PEPT1 amino acid transporters across the brush border cells of the enterocytes of the intestine and renal cells
   H+ [extracellular] + Glycyl-Phenylalanine [extracellular] => H+ [cytoplasm] + Glycyl-Phenylalanine [cytoplasm]
   Genes: Slc15a1

1276. Transport of Glycylsarcosine by the apical PEPT1 amino acid transporters across the brush border cells of the enterocytes of the intestine, renal cells and brain.
   H+ [extracellular] + Glycylsarcosine [extracellular] => H+ [cytoplasm] + Glycylsarcosine [cytoplasm]
   Genes: Slc15a1

1277. Transport of Leucylglycine by the apical PEPT1 amino acid transporters across the brush border cells of the enterocytes of the intestine and renal cells
   H+ [extracellular] + Leucyl-Glycine [extracellular] => H+ [cytoplasm] + Leucyl-Glycine [cytoplasm]
   Genes: Slc15a1

1278. Transport of Nicotinate
   H+ [extracellular] + Nicotinate [extracellular] => H+ [cytoplasm] + Nicotinate [cytoplasm]
   Genes: Slc22a13

1279. Nicotinate Transport by Smct1
   Sodium [extracellular] + Nicotinate [extracellular] <=> Sodium [cytoplasm] + Nicotinate [cytoplasm]
   Genes: Slc5a8

1280. Transport of taurine into the intestinal cells by PAT1
   H+ [extracellular] + Taurine [extracellular] => H+ [cytoplasm] + Taurine [cytoplasm]
   Genes: Slc36a1

1281. Adenosine transport (1:2 Na/Adn cotransport)
   2 Sodium [extracellular] + Adenosine [extracellular] => 2 Sodium [cytoplasm] + Adenosine [cytoplasm]
   Genes: Slc28a3

1282. Biotin transport via sodium symport
   H2O [cytoplasm] + ATP [cytoplasm] + 2 Sodium [extracellular] + Biotin [extracellular] => ADP [cytoplasm] + H+ [cytoplasm] + Orthophosphate [cytoplasm] + 2 Sodium [cytoplasm] + Biotin [cytoplasm]
   Genes: Slc5a6

1283. Hydrolysis of Cholesterol Ester by Cholesterol Esterase
   H2O + Cholesterol Ester => H+ + Cholesterol + R Total  (extracellular)
   Genes: Lipa

1284. Cytidine transport (1:2 Na/cytd cotransport)
   2 Sodium [extracellular] + Cytidine [extracellular] => 2 Sodium [cytoplasm] + Cytidine [cytoplasm]
   Genes: Slc28a3

1285. Transport of q10
   Ubiquinone-10 [extracellular] <=> Ubiquinone-10 [cytoplasm]

1286. Acid phosphatase  extracellular  secreted, EC 3.1.3.102, 3.1.3.2
   H2O + Flavin Mononucleotide => Orthophosphate + Riboflavin  (extracellular)
   Genes: Acp1 or Akp3

1287. Riboflavin transport (ATP dependent)
   H2O [cytoplasm] + ATP [cytoplasm] + Riboflavin [extracellular] => ADP [cytoplasm] + H+ [cytoplasm] + Orthophosphate [cytoplasm] + Riboflavin [cytoplasm]
   Genes: Slc52a3

1288. Riboflavin transport out (ATP dependent)
   H2O [cytoplasm] + ATP [cytoplasm] + Riboflavin [cytoplasm] => ADP [cytoplasm] + H+ [cytoplasm] + Orthophosphate [cytoplasm] + Riboflavin [extracellular]
   Genes: Slc52a2

1289. Guanosine transport in via sodium (1:2) symport
   2 Sodium [extracellular] + Guanosine [extracellular] => 2 Sodium [cytoplasm] + Guanosine [cytoplasm]
   Genes: Slc28a3

1290. Inosine transport in via sodium (1:2) symport
   2 Sodium [extracellular] + Inosine [extracellular] => 2 Sodium [cytoplasm] + Inosine [cytoplasm]
   Genes: Slc28a3

1291. Pantothenate sodium symporter  II
   H2O [cytoplasm] + ATP [cytoplasm] + 2 Sodium [extracellular] + (R)-Pantothenate [extracellular] => ADP [cytoplasm] + H+ [cytoplasm] + Orthophosphate [cytoplasm] + 2 Sodium [cytoplasm] + (R)-Pantothenate [cytoplasm]
   Genes: Slc5a6

1292. Absorption for spermine across the basolateral side
   Spermine [extracellular] <=> Spermine [cytoplasm]
   Genes: Slc22a1

1293. Thymidine transport (1:2 Na/Thymd cotransport)
   2 Sodium [extracellular] + Thymidine [extracellular] => 2 Sodium [cytoplasm] + Thymidine [cytoplasm]
   Genes: Slc28a3

1294. Uridine transport in via sodium symport (1:2)
   2 Sodium [extracellular] + Uridine [extracellular] => 2 Sodium [cytoplasm] + Uridine [cytoplasm]
   Genes: Slc28a3

1295. Transport of 3-methyl-2-oxobutanoate
   3-Methyl-2-Oxobutanoate [extracellular] <=> 3-Methyl-2-Oxobutanoate [cytoplasm]

1296. Transport of 4-methyl-2-oxopentanoate
   4-Methyl-2-Oxopentanoate [extracellular] <=> 4-Methyl-2-Oxopentanoate [cytoplasm]

1297. Transport of Glyceraldehyde
   Sodium [extracellular] + D-Glyceraldehyde [extracellular] <=> Sodium [cytoplasm] + D-Glyceraldehyde [cytoplasm]

1298. Transport of Creatinine
   Creatinine [extracellular] <=> Creatinine [cytoplasm]

1299. Transport of Ethanolamine Phosphate
   Ethanolamine Phosphate [extracellular] <=> Ethanolamine Phosphate [cytoplasm]

1300. Transport of D-Glucuronate
   D-Glucuronate [extracellular] <=> D-Glucuronate [cytoplasm]

1301. Transport of Isocitrate
   Isocitric Acid [extracellular] <=> Isocitric Acid [cytoplasm]

1302. Transport of L-2-Aminoadipate
   L-2-Aminoadipate [extracellular] <=> L-2-Aminoadipate [cytoplasm]

1303. Water And Glycerol Transport by Aqp
   H2O [extracellular] + Glycerol [extracellular] <=> H2O [cytoplasm] + Glycerol [cytoplasm]
   Genes: Aqp3 or Aqp7 or Aqp9

1304. Leukotriene Transport by ABCa8
   H2O [cytoplasm] + ATP [cytoplasm] + Leukotriene C4 [extracellular] => ADP [cytoplasm] + H+ [cytoplasm] + Orthophosphate [cytoplasm] + Leukotriene C4 [cytoplasm]
   Genes: Abca8b

1305. Phosphatidylglycerol Transport by ABCa3
   H2O [cytoplasm] + ATP [cytoplasm] + Phosphatidylglycerol [cytoplasm] => ADP [cytoplasm] + H+ [cytoplasm] + Orthophosphate [cytoplasm] + Phosphatidylglycerol [extracellular]
   Genes: Abca3

1306. Heme Transport by ABCg2
   H2O [cytoplasm] + ATP [cytoplasm] + Protoheme [cytoplasm] => ADP [cytoplasm] + H+ [cytoplasm] + Orthophosphate [cytoplasm] + Protoheme [extracellular]
   Genes: Abcg2

1307. Vitamin Transport by ABCa4
   H2O [cytoplasm] + ATP [cytoplasm] + Retinal [extracellular] => ADP [cytoplasm] + H+ [cytoplasm] + Orthophosphate [cytoplasm] + Retinal [cytoplasm]
   Genes: Abca4

1308. CAMP transport (ATP-dependent)
   H2O [cytoplasm] + ATP [cytoplasm] + 3,5-Cyclic Adenosine Monophosphate [cytoplasm] => ADP [cytoplasm] + H+ [cytoplasm] + Orthophosphate [cytoplasm] + 3,5-Cyclic Adenosine Monophosphate [extracellular]
   Genes: Abcc4 or Abcc5

1309. CGMP transport (ATP-dependent)
   H2O [cytoplasm] + ATP [cytoplasm] + 3,5-Cyclic Guanosine Monophosphate [cytoplasm] => ADP [cytoplasm] + H+ [cytoplasm] + Orthophosphate [cytoplasm] + 3,5-Cyclic Guanosine Monophosphate [extracellular]
   Genes: Abcc4 or Abcc5

1310. Cholesterol efflux (ATP depedent)
   H2O [cytoplasm] + ATP [cytoplasm] + Cholesterol [cytoplasm] => ADP [cytoplasm] + H+ [cytoplasm] + Orthophosphate [cytoplasm] + Cholesterol [extracellular]
   Genes: Abca1 or (Abcg5 and Abcg8)

1311. Retinol transport via faciliated diffusion
   Retinol [extracellular] => Retinol [cytoplasm]
   Genes: (Rbp4 and Stra6 and Rbp1) or (Rbp4 and Stra6 and Rbp2)

1312. Transport of L-Arginosuccinic Acid
   L-Arginosuccinic Acid [cytoplasm] => L-Arginosuccinic Acid [extracellular]

1313. Transport of O-Acetylcarnitine
   Sodium [cytoplasm] + O-Acetylcarnitine [cytoplasm] <=> Sodium [extracellular] + O-Acetylcarnitine [extracellular]
   Genes: Slc22a5

1314. Transport of O-Propanoylcarnitine
   Sodium [cytoplasm] + O-Propanoylcarnitine [cytoplasm] => Sodium [extracellular] + O-Propanoylcarnitine [extracellular]
   Genes: Slc22a5

1315. Transport of 6Z,9Z-Octadecadienoylcarnitine
   Sodium [cytoplasm] + 6Z,9Z-Octadecadienoylcarnitine [cytoplasm] => Sodium [extracellular] + 6Z,9Z-Octadecadienoylcarnitine [extracellular]
   Genes: Slc22a5

1316. Transport of L-Oleoylcarnitine
   Sodium [cytoplasm] + L-Oleoylcarnitine [cytoplasm] => Sodium [extracellular] + L-Oleoylcarnitine [extracellular]
   Genes: Slc22a5

1317. Transport of O-Octadecanoyl-R-Carnitine
   Sodium [cytoplasm] + O-Octadecanoyl-R-Carnitine [cytoplasm] => Sodium [extracellular] + O-Octadecanoyl-R-Carnitine [extracellular]
   Genes: Slc22a5

1318. Transport of L-Palmitoylcarnitine
   Sodium [cytoplasm] + L-Palmitoylcarnitine [cytoplasm] => Sodium [extracellular] + L-Palmitoylcarnitine [extracellular]
   Genes: Slc22a5

1319. Transport of Palmitoleoyl-Carnitine
   Sodium [cytoplasm] + Palmitoleoyl-Carnitine [cytoplasm] => Sodium [extracellular] + Palmitoleoyl-Carnitine [extracellular]
   Genes: Slc22a5

1320. Transport of Cis-Aconitate, Extracellular
   3 Sodium [cytoplasm] + Cis-Aconitate [cytoplasm] <=> 3 Sodium [extracellular] + Cis-Aconitate [extracellular]

1321. Transport of Tetradecanoyl Carnitine, Sodium Symport
   Sodium [cytoplasm] + Tetradecenoylcarnitine(5) [cytoplasm] <=> Sodium [extracellular] + Tetradecenoylcarnitine(5) [extracellular]

1322. Transport of 21-Hydroxypregnenolone, Active Transport
   H2O [cytoplasm] + ATP [cytoplasm] + 21-Hydroxypregnenolone [cytoplasm] => ADP [cytoplasm] + H+ [cytoplasm] + Orthophosphate [cytoplasm] + 21-Hydroxypregnenolone [extracellular]

1323. Transport of 3-Hydroxy-2-Methylpropanoate, Diffusion
   3-Hydroxy-2-Methylpropanoate [cytoplasm] <=> 3-Hydroxy-2-Methylpropanoate [extracellular]

1324. Transport of 3-Methoxytyramine, Diffusion
   3-Methoxytyramine [cytoplasm] <=> 3-Methoxytyramine [extracellular]

1325. Diffusion of 4-Acetamidobutanoate
   4-Acetamidobutanoate [extracellular] <=> 4-Acetamidobutanoate [cytoplasm]

1326. Transport of Cholesta-5, 7-Dien-3Beta-Ol, Diffusion
   Cholesta-5,7-Dien-3Beta-Ol [cytoplasm] <=> Cholesta-5,7-Dien-3Beta-Ol [extracellular]

1327. Transport of N-Acetyl-L-Glutamate, Diffusion
   N-Acetyl-L-Glutamate [cytoplasm] <=> N-Acetyl-L-Glutamate [extracellular]

1328. Diffusion of N(2)-Acetyl-L-Ornithine
   N(2)-Acetyl-L-Ornithine [cytoplasm] <=> N(2)-Acetyl-L-Ornithine [extracellular]

1329. Allantoin irreversible uniport
   Allantoin [extracellular] <=> Allantoin [cytoplasm]

1330. Secretion of 19-Hydroxyandrost-4-Ene-3, 17-Dione
   19-Hydroxyandrost-4-Ene-3,17-Dione [cytoplasm] <=> 19-Hydroxyandrost-4-Ene-3,17-Dione [extracellular]

Subsystem: Transport, extracellular